Lactobacillus mali KCTC 3596 = DSM 20444 (Tjmoutinho/Lactobacillus): Phenylalanine metabolism
Organism: Liquorilactobacillus mali KCTC 3596 = DSM 20444
3 reactions and 4 genes.
The model file names no subsystems; reactions are grouped by the subsystem or pathway that their identifiers have in BiGG, VMH, KEGG or MetaCyc, so a group may be only a fragment of its pathway.

reaction | equation | compartment | EC | gene rule | PMID
2-phenylacetamide amidohydrolase | H2O + H+ + 2-Phenylacetamide <=> NH3 + PACT | cytosol | 3.5.1.4 | 1046596_._6_._peg_._1805 | -
acetaldehyde:NAD+ oxidoreductase (CoA-acetylating) | NAD + CoA + Acetaldehyde <=> NADH + Acetyl-CoA + H+ | cytosol | 1.2.1.10 | 1046596_._6_._peg_._2445 | -
L-Phenylalanine:2-oxoglutarate aminotransferase | 2-Oxoglutarate + L-Phenylalanine <=> L-Glutamate + Phenylpyruvate | cytosol | 2.6.1.1, 2.6.1.5, 2.6.1.57 | 1046596_._6_._peg_._314 or 1046596_._6_._peg_._516 | -

Genes: 1046596_._6_._peg_._1805, 1046596_._6_._peg_._2445, 1046596_._6_._peg_._314, 1046596_._6_._peg_._516